Heme degradation in an organism that the file does not name
Subsystem of ecMouseGEM_batch (ecModels, model), a genome-scale metabolic model of an organism that the file does not name. It holds 6 reactions and 3 genes.

reaction | equation | compartment | EC | gene rule | PMID
arm_MA-R01450: Heme Oxygenase 1 (arm) | 5 H+ + heme + 3 NADPH + 3 O2 -> pmet_MA-R01450 | cytosol | - | Hmox1 or Hmox2 | -
MA-R01450No1: Heme Oxygenase 1 (No1) | 0.0047646 prot_P14901 + pmet_MA-R01450 -> biliverdin + CO + Fe2+ + 3 H2O + 3 NADP+ | cytosol | - | Hmox1 | -
MA-R01450No2: Heme Oxygenase 1 (No2) | 0.0047646 prot_O70252 + pmet_MA-R01450 -> biliverdin + CO + Fe2+ + 3 H2O + 3 NADP+ | cytosol | - | Hmox2 | -
MA-R07813No1: Bilirubin Di-Glucuronide Production (No1) | bilirubin-monoglucuronoside [endoplasmic reticulum] + UDP-glucuronate [endoplasmic reticulum] + 0.0034722 prot_Q62452 [cytosol] -> bilirubin-bisglucuronoside [endoplasmic reticulum] + UDP [endoplasmic reticulum] | several | - | Ugt1a9 | -
MA-R11321: UDP-Glucuronosyltransferase 1-10 Precursor, Cytosol | bilirubin + UDP-glucuronate -> bilirubin-monoglucuronoside + UDP | cytosol | - | - | -
MA-R11321_REV: UDP-Glucuronosyltransferase 1-10 Precursor, Cytosol (reversible) | bilirubin-monoglucuronoside + UDP -> bilirubin + UDP-glucuronate | cytosol | - | - | -